AGORA2 Streptococcus pneumoniae 5185 06: Ubiquinone and other terpenoid-quinone biosynthesis
Organism: Streptococcus pneumoniae 5185 06
21 reactions.

1. oxidoreductase (2OMMBOX), EC 1.14.13.-
   2-Octaprenyl-3-methyl-6-methoxy-1,4-benzoquinone + Nicotinamide adenine dinucleotide phosphate - reduced + O2 => Water + Nicotinamide adenine dinucleotide phosphate + 2-Octaprenyl-3-methyl-5-hydroxy-6-methoxy-1,4-benzoquinone  (cytosol)

2. 3-demethylubiquinone-9 3-o-methyltransferase (DMQMT2), EC 2.1.1.64
   S-Adenosyl-L-methionine + 2-Octaprenyl-3-methyl-5-hydroxy-6-methoxy-1,4-benzoquinone <=> S-Adenosyl-L-homocysteine + Ubiquinone-8  (cytosol)

3. S-adenosylmethione:2-demthylmenaquinone methyltransferase (menaquinone 7), reversed (AMMQT7rev), EC 2.1.1.163
   S-Adenosyl-L-homocysteine + proton + Menaquinone 7 => 2-Demethylmenaquinone 7 + S-Adenosyl-L-methionine  (cytosol)

4. 1,4-dihydroxy-2-naphthoate polyprenyltransferase (DHNAOT7), EC 2.5.1.74
   2-Demethylmenaquinone 7 + Carbon dioxide + Nicotinamide adenine dinucleotide - reduced + Diphosphate => 1,4-Dihydroxy-2-naphthoate + all-trans-Heptaprenyl diphosphate + Nicotinamide adenine dinucleotide  (cytosol)

5. 1,4-dihydroxy-2-naphthoate octaprenyltransferase (DHNAOT4), EC 2.5.1.74
   1,4-Dihydroxy-2-naphthoate + proton + all-trans-Octaprenyl diphosphate => 2-Demethylmenaquinol 8 + Carbon dioxide + Diphosphate  (cytosol)

6. S-adenosylmethione:2-demthylmenaquinone methyltransferase (menaquinone 8) (AMMQT8)
   2-Demethylmenaquinone 8 + S-Adenosyl-L-methionine => S-Adenosyl-L-homocysteine + proton + Menaquinone 8  (cytosol)

7. 3-Dimethylubiquinonol 3-methyltransferase (DMQMT), EC 2.1.1.64
   2-Octaprenyl-3-methyl-5-hydroxy-6-methoxy-1,4-benzoquinol + S-Adenosyl-L-methionine => S-Adenosyl-L-homocysteine + proton + Ubiquinol-8  (cytosol)

8. 2-octaprenyl-6-hydroxyphenol methylase (OHPHM), EC 2.1.1.222, 2.1.1.64
   2-Octaprenyl-6-hydroxyphenol + S-Adenosyl-L-methionine => 2-Octaprenyl-6-methoxyphenol + S-Adenosyl-L-homocysteine + proton  (cytosol)

9. 2-octaprenyl-6-methoxyphenol hydroxylase (2OMPHH), EC 1.14.13.-
   2-Octaprenyl-6-methoxyphenol + O2 => 2-Octaprenyl-6-methoxy-1,4-benzoquinone + Water  (cytosol)

10. 2-octaprenyl-6-methoxyphenol hydroxylase (anaerobic) (OMPHHX3), EC 1.14.13.-
   2-Octaprenyl-6-methoxyphenol + 2 ATP + 3 Water + Nicotinamide adenine dinucleotide => 2-Octaprenyl-6-methoxy-1,4-benzoquinol + 2 ADP + 3 proton + Nicotinamide adenine dinucleotide - reduced + 2 hydrogenphosphate  (cytosol)

11. 2-Octaprenyl-6-methoxy-benzoquinol methylase (OMBZLM), EC 2.1.1.201
   2-Octaprenyl-6-methoxy-1,4-benzoquinol + S-Adenosyl-L-methionine => 2-Octaprenyl-3-methyl-6-methoxy- 1,4-benzoquinol + S-Adenosyl-L-homocysteine + proton  (cytosol)

12. 2-Octaprenyl-3-methyl-6-methoxy-1,4-benzoquinol hydroxylase (anaerobic) (OMMBLHX3), EC 1.14.13.-
   2-Octaprenyl-3-methyl-6-methoxy- 1,4-benzoquinol + 2 ATP + 3 Water + Nicotinamide adenine dinucleotide => 2-Octaprenyl-3-methyl-5-hydroxy-6-methoxy-1,4-benzoquinol + 2 ADP + 3 proton + Nicotinamide adenine dinucleotide - reduced + 2 hydrogenphosphate  (cytosol)

13. Chorismate pyruvate lyase (CHRPL), EC 4.1.3.40
   chorismate => 4-hydroxybenzoate + Pyruvate  (cytosol)

14. Hydroxybenzoate octaprenyltransferase (HBZOPT), EC 2.5.1.39
   4-hydroxybenzoate + all-trans-Octaprenyl diphosphate => 3-Octaprenyl-4-hydroxybenzoate + Diphosphate  (cytosol)

15. Octaprenyl-hydroxybenzoate decarboxylase (OPHBDC), EC 4.1.1.-
   3-Octaprenyl-4-hydroxybenzoate + proton => 2-Octaprenylphenol + Carbon dioxide  (cytosol)

16. 2-Octaprenylphenol hydroxylase (anaerobic) (OPHHX3)
   2-Octaprenylphenol + 2 ATP + 3 Water + Nicotinamide adenine dinucleotide => 2-Octaprenyl-6-hydroxyphenol + 2 ADP + 3 proton + Nicotinamide adenine dinucleotide - reduced + 2 hydrogenphosphate  (cytosol)

17. 2 succinyl 6 hydroxy 2 4 cyclohexadiene 1 carboxylate synthase (2S6HCC), EC 4.2.99.20, 2.2.1.9
   2-Oxoglutarate + proton + Isochorismate <=> 2-Succinyl-6-hydroxy-2,4-cyclohexadiene-1-carboxylate + Carbon dioxide + Pyruvate  (cytosol)

18. O-succinylbenzoate-CoA synthase (SUCBZS), EC 4.2.1.-
   2-Succinyl-6-hydroxy-2,4-cyclohexadiene-1-carboxylate => Water + o-Succinylbenzoate  (cytosol)

19. o-succinylbenzoate-CoA ligase (SUCBZL), EC 6.2.1.26
   ATP + Coenzyme A + o-Succinylbenzoate => AMP + Diphosphate + O-Succinylbenzoyl-CoA  (cytosol)

20. naphthoate synthase (NPHS), EC 4.1.3.36
   O-Succinylbenzoyl-CoA => Coenzyme A + 1,4-Dihydroxy-2-naphthoate  (cytosol)

21. isochorismate synthase (ICHORS), EC 5.4.99.6
   chorismate <=> Isochorismate  (cytosol)